Valine, leucine and isoleucine degradation in Chlamydia muridarum str. Nigg
Subsystem of KBase model GCF_000006685.1, a genome-scale metabolic model of Chlamydia muridarum str. Nigg. It holds 7 reactions and 1 gene.
The model file names no subsystems; reactions are grouped by the subsystem or pathway that their identifiers have in BiGG, VMH, KEGG or MetaCyc, so a group may be only a fragment of its pathway.

- H2O + NAD + L-Valine <-> NADH + NH3 + H+ + 3-Methyl-2-oxobutanoate in the cytosol. L-Valine:NAD+ oxidoreductase(deaminating) (EC 1.4.1.-, 1.4.1.23, 1.4.1.9), encoded by TC_RS00810.
- H2O + NAD + L-Leucine <-> NADH + NH3 + H+ + 4MOP in the cytosol. L-leucine:NAD+ oxidoreductase(deaminating) (EC 1.4.1.9), encoded by TC_RS00810.
- Acetyl-CoA + Propionyl-CoA -> CoA + 2-Methylacetoacetyl-CoA in the cytosol. acetyl-CoA:propanoyl-CoA 2-C-acetyltransferase (EC 2.3.1.16, 2.3.1.9), no gene assigned.
- NADH + H+ + 2-Methylacetoacetyl-CoA -> NAD + 2-methyl-3-hydroxy-butyryl-CoA in the cytosol. (2S,3S)-3-hydroxy-2-methylbutanoyl-CoA:NAD+ oxidoreductase (EC 1.1.1.178, 1.1.1.35), no gene assigned.
- 2-methyl-3-hydroxy-butyryl-CoA -> H2O + Tiglyl-CoA in the cytosol. (2S,3S)-3-Hydroxy-2-methylbutanoyl-CoA hydro-liase (EC 4.2.1.17), no gene assigned.
- HMG-CoA -> H2O + 3-Methylglutaconyl-CoA in the cytosol. (S)-3-Hydroxy-3-methylglutaryl-CoA hydro-lyase (trans-3-methylglutaconyl-CoA-forming) (EC 4.2.1.18), no gene assigned.
- ADP + Phosphate + H+ + 3-Methylglutaconyl-CoA -> ATP + H2CO3 + Dimethylacryloyl-CoA in the cytosol. 3-Methylcrotonoyl-CoA:carbon-dioxide ligase (ADP-forming) (EC 6.4.1.4), no gene assigned.